Histidine metabolism in an organism or community that the file does not name
Subsystem of Bifidobacterium_35 (cgj-tang/MAMBO_MCMC_run), a genome-scale metabolic model of an organism or community that the file does not name. It holds 9 reactions and 9 genes.
The model file names no subsystems; reactions are grouped by the subsystem or pathway that their identifiers have in BiGG, VMH, KEGG or MetaCyc, so a group may be only a fragment of its pathway.

1. 5-Amino-2-oxopentanoate:2-oxoglutarate aminotransferase, EC 2.6.1.9
   2-Oxoglutarate + L-histidinol-phosphate <-> L-Glutamate + imidazole acetol-phosphate  (cytosol_0)
   Genes: (kb|g.26897.CDS.568) and unknown gene

2. L-Histidinol:NAD+ oxidoreductase, EC 1.1.1.23
   NAD + L-Histidinol <-> NADH + H+ + L-Histidinal  (cytosol_0)
   Genes: kb|g.26897.CDS.671

3. L-Histidinal:NAD+ oxidoreductase, EC 1.1.1.23
   H2O + NAD + L-Histidinal -> NADH + 2 H+ + L-Histidine  (cytosol_0)
   Genes: kb|g.26897.CDS.671

4. 1-(5-Phospho-D-ribosyl)-ATP:pyrophosphate phosphoribosyl-transferase, EC 2.4.2.17
   ATP + PRPP -> PPi + Phosphoribosyl-ATP  (cytosol_0)
   Genes: kb|g.26897.CDS.1155

5. Phosphoribosyl-ATP pyrophosphohydrolase, EC 3.6.1.31
   H2O + Phosphoribosyl-ATP -> PPi + Phosphoribosyl-AMP  (cytosol_0)
   Genes: (kb|g.26897.CDS.1045) and (kb|g.26897.CDS.1703)

6. 1-(5-phospho-D-ribosyl)-AMP 1,6-hydrolase, EC 3.5.4.19
   H2O + Phosphoribosyl-AMP <-> phosphoribosylformiminoaicar-phosphate  (cytosol_0)
   Genes: (kb|g.26897.CDS.1045) and (kb|g.26897.CDS.1703)

7. N-(5'-Phospho-D-ribosylformimino)-5-amino-1-, EC 5.3.1.16
   phosphoribosylformiminoaicar-phosphate <-> phosphoribulosylformimino-AICAR-phosphate  (cytosol_0)
   Genes: kb|g.26897.CDS.194

8. Imidazole-glycerol-3-phosphate synthase, EC 2.4.2.-, 4.1.3.-, 4.3.2.10
   L-Glutamine + phosphoribulosylformimino-AICAR-phosphate -> L-Glutamate + H+ + D-erythro-imidazol-glycerol-phosphate + AICAR  (cytosol_0)
   Genes: (kb|g.26897.CDS.1645) and (kb|g.26897.CDS.943)

9. D-erythro-1-(Imidazol-4-yl)glycerol 3-phosphate hydro-lyase, EC 4.2.1.19
   D-erythro-imidazol-glycerol-phosphate -> H2O + imidazole acetol-phosphate  (cytosol_0)
   Genes: kb|g.26897.CDS.912

Genes: kb|g.26897.CDS.1045, kb|g.26897.CDS.1703, kb|g.26897.CDS.194, kb|g.26897.CDS.568, kb|g.26897.CDS.671, kb|g.26897.CDS.912, kb|g.26897.CDS.1155, kb|g.26897.CDS.1645, kb|g.26897.CDS.943